83558.19 (emmamglass/Bacterial_Pathogens_GENRE_Database): Riboflavin metabolism
Organism: Chlamydia pneumoniae
10 reactions and 7 genes.
The model file names no subsystems; reactions are grouped by the subsystem or pathway that their identifiers have in BiGG, VMH, KEGG or MetaCyc, so a group may be only a fragment of its pathway.
Gene identifiers with a prefix, such as cpn:CPn0872, appear to be sequence matches in KEGG and can belong to other species.

reaction | equation | compartment | EC | gene rule | PMID
3,4-Dihydroxy-2-butanone 4-phosphate synthase | D-Ribulose5-phosphate -> Formate + 3-4-dihydroxy-2-butanone4-phosphate + H+ | cytosol | 4.1.99.12 | cpn:CPn0872 | -
5-amino-6-(D-ribitylamino)uracil butanedionetransferase | 4--1-D-Ribitylamino-5-aminouracil + 3-4-dihydroxy-2-butanone4-phosphate -> 6-7-Dimethyl-8--1-D-ribityllumazine + 2 H2O + Phosphate + H+ | cytosol | 2.5.1.78 | cpn:CPn0873 | -
6,7-Dimethyl-8-(1-D-ribityl)lumazine:6,7-dimethyl-8-(1-D-ribityl) | H+ + 2 6-7-Dimethyl-8--1-D-ribityllumazine -> Riboflavin + 4--1-D-Ribitylamino-5-aminouracil | cytosol | 2.5.1.9 | cpn:CPn0532 | -
ATP:riboflavin 5'-phosphotransferase | Riboflavin + ATP <-> FMN + ADP | cytosol | 2.7.1.26 | sbr:SY1_23010 or cpt:CpB0331 | -
ATP:FMN adenylyltransferase | ATP + FMN -> FAD + PPi | cytosol | 2.7.7.2 | sbr:SY1_23010 or cpt:CpB0331 | -
GTP 7,8-8,9-dihydrolase (diphosphate-forming) | 3 H2O + GTP -> 2,5-Diamino-6-(5'-phosphoribosylamino)-4-pyrimidineone + PPi + Formate + 3 H+ | cytosol | 3.5.4.25 | cpn:CPn0872 | -
2,5-Diamino-6-hydroxy-4-(5-phosphoribosylamino)-pyrimidine 2-aminohydrolase | H2O + H+ + 2,5-Diamino-6-(5'-phosphoribosylamino)-4-pyrimidineone -> 5-Amino-6--5-phosphoribosylaminouracil + NH3 | cytosol | 3.5.4.26 | cpn:CPn0871 | -
5-Amino-6-(5-Phosphoribitylamino)Uracil:Nadp+ 1'-Oxidoreductase | NADP + 5-Amino-6--5-phosphoribitylaminouracil <-> NADPH + H+ + 5-Amino-6--5-phosphoribosylaminouracil | cytosol | 1.1.1.193 | cpn:CPn0871 | -
5-amino-6-(5-phosphoribitylamino)uracil phosphatase | 5-Amino-6--5-phosphoribitylaminouracil + H2O -> 4--1-D-Ribitylamino-5-aminouracil + Phosphate | cytosol | 3.1.3.-, 3.1.3.104 | efc:EFAU004_02530 | -
FAD nucleotidohydrolase | FAD + H2O -> FMN + AMP + 2 H+ | cytosol | 3.6.1.18, 3.6.1.9 | - | -

Genes: cpn:CPn0872, sbr:SY1_23010, cpt:CpB0331, efc:EFAU004_02530, cpn:CPn0873, cpn:CPn0532, cpn:CPn0871